One subsystem of ecoli_k12 (kshitijtandon/fisabio-gapseq-workshop), a genome-scale metabolic model of an organism or community that the file does not name: 3 reactions and 1 gene.

1. rxn03721, EC 3.1.8.1
   H2O + DNTP <=> H+ + PNP + DETP  (cytosol)
   Genes: NP_418289.1

2. rxn03837, EC 3.1.8.1
   H2O + Paraoxon <=> H+ + PNP + Diethylphosphoric acid  (cytosol)
   Genes: NP_418289.1

3. rxn11584, EC 3.1.8.1
   H2O + Aryl dialkyl phosphate <=> H+ + Phenol + Dialkyl phosphate  (cytosol)
   Genes: NP_418289.1

Subsystem: methyl parathion degradation